Ascorbate and aldarate metabolism/Amino sugar and nucleotide sugar metabolism in Arabidopsis thaliana
Subsystem of ArabidopsisJuvenileLeafModel (emilpaulitz/PCM), a genome-scale metabolic model of Arabidopsis thaliana. It holds 3 reactions and 1 gene.

- GDP-D-mannose ⇌ GDP-L-galactose in the plastid. GDP-mannose 3,5-epimerase (EC 5.1.3.18), encoded by GME.
- GDP-D-mannose ⇌ GDP-L-galactose in the cytoplasm. GDP-mannose 3,5-epimerase (EC 5.1.3.18), encoded by GME.
- GDP-D-mannose ⇌ GDP-L-gulose in the cytoplasm. RXN-7771 (EC 5.1.3.-), encoded by GME.